One subsystem of Path2Models BMID000000141894, a genome-scale metabolic model of Clostridium difficile (strain R20291): 4 reactions and 8 genes.
The model assigns no subsystems; reactions are grouped by the KEGG pathway of their KEGG reaction, so a group may be only a fragment of its pathway. Arrows are two-way because the pipeline did not curate directions.

1. dTDP-6-deoxy-L-talose:NADP+ 4-oxidoreductase, EC 1.1.1.133, 1.1.1.134
   H(+) + dTDP-4-dehydro-6-deoxy-L-mannose(2-) + NADPH <-> NADP(+) + dTDP-6-deoxy-beta-L-mannose  (intracellular)
   Genes: CDR20291_0223 or MetaCyc_GJP4_294_MONOMER

2. dTDP-4-dehydro-6-deoxy-D-glucose 3,5-epimerase, EC 5.1.3.13
   dTDP-4-dehydro-6-deoxy-L-mannose(2-) <-> dTDP-4-dehydro-6-deoxy-alpha-D-glucose  (intracellular)
   Genes: CDR20291_0225 or MetaCyc_GJP4_296_MONOMER

3. dTDPglucose 4,6-hydro-lyase, EC 4.2.1.46
   H2O + dTDP-4-dehydro-6-deoxy-alpha-D-glucose <-> dTDP-alpha-D-glucose  (intracellular)
   Genes: CDR20291_0226 or MetaCyc_GJP4_297_MONOMER

4. dTTP:alpha-D-glucose-1-phosphate thymidylyltransferase, EC 2.7.7.24, 2.7.7.33
   H(+) + diphosphate(3-) + dTDP-alpha-D-glucose <-> H(+) + dTTP(3-) + alpha-D-glucose 1-phosphate(2-)  (intracellular)
   Genes: CDR20291_0224 or MetaCyc_GJP4_295_MONOMER

Subsystem: Polyketide sugar unit biosynthesis